Cardiolipin Biosynthesis CL(15:0/i-17:0/i-21:0/24:0) (SMP0301332)

Organism: Mus musculus
Category: Metabolite Pathway / Metabolic

Description:
Cardiolipin (CL) is an important component of the inner mitochondrial membrane where it constitutes about 20% of the total lipid composition. It is essential for the optimal function of numerous enzymes that are involved in mitochondrial energy metabolism (Wikipedia). Cardiolipin biosynthesis occurs mainly in the mitochondria, but there also exists an alternative synthesis route for CDP-diacylglycerol that takes place in the endoplasmic reticulum. This second route may supplement this pathway. All membrane-localized enzymes are coloured dark green in the image. First, dihydroxyacetone phosphate (or glycerone phosphate) from glycolysis is used by the cytosolic enzyme glycerol-3-phosphate dehydrogenase [NAD(+)] to synthesize sn-glycerol 3-phosphate. Second, the mitochondrial outer membrane enzyme glycerol-3-phosphate acyltransferase esterifies an acyl-group to the sn-1 position of sn-glycerol 3-phosphate to form 1-acyl-sn-glycerol 3-phosphate (lysophosphatidic acid or LPA). Third, the enzyme 1-acyl-sn-glycerol-3-phosphate acyltransferase converts LPA into phosphatidic acid (PA or 1,2-diacyl-sn-glycerol 3-phosphate) by esterifying an acyl-group to the sn-2 position of the glycerol backbone. PA is then transferred to the inner mitochondrial membrane to continue cardiolipin synthesis. Fourth, magnesium-dependent phosphatidate cytidylyltransferase catalyzes the conversion of PA into CDP-diacylglycerol. Fifth, CDP-diacylglycerol--glycerol-3-phosphate 3-phosphatidyltransferase synthesizes phosphatidylglycerophosphate (PGP). Sixth, phosphatidylglycerophosphatase and protein-tyrosine phosphatase dephosphorylates PGP to form phosphatidylglycerol (PG). Last, cardiolipin synthase catalyzes the synthesis of cardiolipin by transferring a phosphatidyl group from a second CDP-diacylglycerol to PG. It requires a divalent metal cation cofactor.

References:
PMID 3027100, PMID 3755721, PMID 3015943, PMID 1721057, PMID 16682971, PMID 16141072